One subsystem of Bacteroides_thetaiotaomicron (ChildrenGutMicrobialGEMs), a genome-scale metabolic model of Bacteroides thetaiotaomicron: 3 reactions.

- L-Glutamate <=> D-Glutamate in the cyrosol. L-Glutamate racemase (EC 5.1.1.3), no gene assigned.
- ATP + D-Glutamate + UDP-N-acetylmuramoyl-L-alanine => H+ + ADP + Phosphate + UDP-N-acetylmuramoyl-L-alanyl-D-glutamate in the cyrosol. UDP-N-acetylmuramoyl-L-alanine:D-glutamate ligase(ADP-forming) (EC 6.3.2.9), no gene assigned.
- ATP + L-Alanine + UDP-MurNAc => H+ + ADP + Phosphate + UDP-N-acetylmuramoyl-L-alanine in the cyrosol. UDP-N-acetylmuramate:L-alanine ligase (ADP-forming) (EC 6.3.2.8), no gene assigned.

Subsystem: D-Glutamine and D-glutamate metabolism